Valine, leucine and isoleucine degradation - Nocardiopsis sp. M1B1
KEGG pathway nocm00280
Organism: Nocardiopsis sp. M1B1
Genes are placed on KEGG's reference pathway by orthology. The organism may not use every step.
Only part of this genome's gene assignments is listed here.
Class: Metabolism > Amino acid metabolism

Reactions
- Enzyme N6-(dihydrolipoyl)lysine => Enzyme N6-(lipoyl)lysine. Enzyme N6-(dihydrolipoyl)lysine + NAD+ <=> Enzyme N6-(lipoyl)lysine + NADH + H+ (R07618, EC 1.8.1.4). Catalysed by dihydrolipoyl dehydrogenase: lpdA (ACSTA4_00940), lpdA (ACSTA4_08960).
- (R)-Methylmalonyl-CoA <=> Succinyl-CoA (R00833, EC 5.4.99.2). Catalysed by methylmalonyl-CoA mutase: scpA (ACSTA4_01690).
